One subsystem of Path2Models BMID000000140377, a genome-scale metabolic model of Sulfurospirillum deleyianum (strain ATCC 51133 / DSM 6946 / 5175): 1 reaction and 4 genes.
The model assigns no subsystems; reactions are grouped by the KEGG pathway of their KEGG reaction, so a group may be only a fragment of its pathway. Arrows are two-way because the pipeline did not curate directions.

1. (1S,2R)-1-C-(indol-3-yl)glycerol 3-phosphate D-glyceraldehyde-3-phosphate-lyase, EC 4.1.2.8, 4.2.1.20
   indole + D-glyceraldehyde 3-phosphate <-> (1S,2R)-1-C-(indol-3-yl)glycerol 3-phosphate(2-)  (intracellular)
   Genes: Sdel_0403 or MetaCyc_GHVA_417_MONOMER or MetaCyc_GHVA_864_MONOMER or MetaCyc_GHVA_1729_MONOMER
   KEGG R02340

Genes: Sdel_0403, MetaCyc_GHVA_417_MONOMER, MetaCyc_GHVA_864_MONOMER, MetaCyc_GHVA_1729_MONOMER

Subsystem: Benzoxazinoid biosynthesis